155615.5 (emmamglass/PATHGENN): Carbon fixation in photosynthetic organisms
Organism: Fusobacterium nucleatum
3 reactions and 3 genes.
The model file names no subsystems; reactions are grouped by the subsystem or pathway that their identifiers have in BiGG, VMH, KEGG or MetaCyc, so a group may be only a fragment of its pathway.
The model names genes by KEGG entries, such as fnc:HMPREF0946_01022. These are probably homologs, not this organism's own genes.

1. Transketolase, Putative, EC 2.2.1.1
   D-fructose-6-phosphate + Glyceraldehyde3-phosphate <=> D-Xylulose5-phosphate + D-Erythrose4-phosphate  (cytosol)
   Genes: fnc:HMPREF0946_01022 or fnt:HMPREF0405_00325

2. Sedoheptulose 1,7-Bisphosphate D-Glyceraldehyde-3-Phosphate-Lyase, EC 4.1.2.-, 4.1.2.13
   D-Erythrose4-phosphate + Glycerone-phosphate <=> Sedoheptulose 1,7-bisphosphate  (cytosol)
   Genes: fus:HMPREF0409_01181

3. Sedoheptulose 1,7-bisphosphate 1-phosphohydrolase, EC 3.1.3.11, 3.1.3.37
   H2O + Sedoheptulose 1,7-bisphosphate => Phosphate + Sedoheptulose7-phosphate  (cytosol)

Genes: fus:HMPREF0409_01181, fnc:HMPREF0946_01022, fnt:HMPREF0405_00325